Transport, Outer Membrane Porin in an organism or community that the file does not name
Subsystem of ModelinRefCondition_g3p (SystemsBioinformatics/cbmpy), a genome-scale metabolic model of an organism or community that the file does not name. It holds 44 reactions.
The model file names no subsystems; reactions are grouped by the subsystem or pathway that their identifiers have in BiGG, VMH, KEGG or MetaCyc, so a group may be only a fragment of its pathway.

reaction | equation | compartment | EC | gene rule | PMID
calcium (Ca+2) transport via diffusion (extracellular to periplasm) | Calcium [extracellular space] <=> Calcium [periplasm] | several | 3.6.3.8 | - | -
L-glutamate transport via diffusion (extracellular to periplasm) | L-Glutamate [extracellular space] <=> L-Glutamate [periplasm] | several | - | - | -
Glycine transport via diffusion (extracellular to periplasm) | Glycine [extracellular space] <=> Glycine [periplasm] | several | - | - | -
L-glutamine transport via diffusion (extracellular to periplasm) | L-Glutamine [extracellular space] <=> L-Glutamine [periplasm] | several | - | - | -
iron (II) transport via diffusion (extracellular to periplasm) | Fe2+ [extracellular space] <=> Fe2+ [periplasm] | several | - | - | -
molybdate transport via diffusion (extracellular to periplasm) | Molybdate [extracellular space] <=> Molybdate [periplasm] | several | - | - | -
H2O transport via diffusion (extracellular to periplasm) | H2O [extracellular space] <=> H2O [periplasm] | several | - | - | -
proton transport via diffusion (extracellular to periplasm) | H+ [extracellular space] <=> H+ [periplasm] | several | - | - | -
Malate transport via diffusion (extracellular to periplasm) | L-Malate [extracellular space] <=> L-Malate [periplasm] | several | - | - | -
pyruvate transport via diffusion (extracellular to periplasm) | Pyruvate [extracellular space] <=> Pyruvate [periplasm] | several | - | - | -
alpha-ketoglutarate transport via diffusion (extracellular to periplasm) | 2-Oxoglutarate [extracellular space] <=> 2-Oxoglutarate [periplasm] | several | - | - | -
hydrogen transport | H2 [extracellular space] <=> H2 [periplasm] | several | - | - | -
sucrose transport transport via diffusion (extracellular to periplasm) | Sucrose [extracellular space] <=> Sucrose [periplasm] | several | - | - | -
glucose transport via diffusion (extracellular to periplasm) | D-Glucose [extracellular space] <=> D-Glucose [periplasm] | several | - | - | -
L-leucine transport via diffusion (extracellular to periplasm) | L-Leucine [extracellular space] <=> L-Leucine [periplasm] | several | - | - | -
copper (Cu+2) transport via diffusion (extracellular to periplasm) | Cu2+ [extracellular space] <=> Cu2+ [periplasm] | several | - | - | -
L-alanine transport via diffusion (extracellular to periplasm) | L-Alanine [extracellular space] <=> L-Alanine [periplasm] | several | - | - | -
ammonia transport via diffusion (extracellular to periplasm) | Ammonium [extracellular space] <=> Ammonium [periplasm] | several | - | - | -
L-arginine transport via diffusion (extracellular to periplasm) | L-Arginine [extracellular space] <=> L-Arginine [periplasm] | several | - | - | -
sulfate transport via diffusion (extracellular to periplasm) | Sulfate [extracellular space] <=> Sulfate [periplasm] | several | - | - | -
spermidine transport via diffusion (extracellular to periplasm) | Spermidine [extracellular space] <=> Spermidine [periplasm] | several | - | - | -
L-proline transport via diffusion (extracellular to periplasm) | L-Proline [extracellular space] <=> L-Proline [periplasm] | several | - | - | -
putrescine transport via diffusion (extracellular to periplasm) | Putrescine [extracellular space] <=> Putrescine [periplasm] | several | - | - | -
Ethanol transport via diffusion (extracellular to periplasm) | Ethanol [extracellular space] <=> Ethanol [periplasm] | several | - | - | -
L-histidine transport via diffusion (extracellular to periplasm) | L-Histidine [extracellular space] <=> L-Histidine [periplasm] | several | - | - | -
oxygen transport via diffusion (extracellular to periplasm) | O2 [extracellular space] <=> O2 [periplasm] | several | - | - | -
iron (III) transport via diffusion (extracellular to periplasm) | Fe3+ [extracellular space] <=> Fe3+ [periplasm] | several | - | - | -
acetate transport via diffusion (extracellular to periplasm) | Acetate [extracellular space] <=> Acetate [periplasm] | several | - | - | -
Manganese (Mn+2) transport via diffusion (extracellular to periplasm) | Mn2+ [extracellular space] <=> Mn2+ [periplasm] | several | - | - | -
sodium transport via diffusion (extracellular to periplasm) | Sodium [extracellular space] <=> Sodium [periplasm] | several | - | - | -
L-lysine transport via diffusion (extracellular to periplasm) | L-Lysine [extracellular space] <=> L-Lysine [periplasm] | several | - | - | -
Urea transport via diffusion (extracellular to periplasm) | Urea [extracellular space] <=> Urea [periplasm] | several | - | - | -
nitrate transport via diffusion (extracellular to periplasm) | Nitrate [extracellular space] <=> Nitrate [periplasm] | several | - | - | -
fumarate transport via diffusion (extracellular to periplasm) | Fumarate [extracellular space] <=> Fumarate [periplasm] | several | - | - | -
D-fructose transport via diffusion (extracellular to periplasm) | D-Fructose [extracellular space] <=> D-Fructose [periplasm] | several | - | - | -
cobalt (Co+2) transport via diffusion (extracellular to periplasm) | Co2+ [extracellular space] <=> Co2+ [periplasm] | several | - | - | -
succinate transport via diffusion (extracellular to periplasm) | Succinate [extracellular space] <=> Succinate [periplasm] | several | - | - | -
Cyanate transport via diffusion (extracellular to periplasm) | Cyanate [extracellular space] <=> Cyanate [periplasm] | several | - | - | -
phosphate transport via diffusion (extracellular to periplasm) | Phosphate [extracellular space] <=> Phosphate [periplasm] | several | - | - | -
citrate transport via diffusion (extracellular to periplasm) | Citrate [extracellular space] <=> Citrate [periplasm] | several | - | - | -
L-serine transport via diffusion (extracellular to periplasm) | L-Serine [extracellular space] <=> L-Serine [periplasm] | several | - | - | -
CO2 transport via diffusion (extracellular to periplasm) | CO2 [extracellular space] <=> CO2 [periplasm] | several | - | - | -
zinc (Zn+2) transport via diffusion (extracellular to periplasm) | Zinc [extracellular space] <=> Zinc [periplasm] | several | - | - | -
magnesium (Mg+2) transport via diffusion (extracellular to periplasm) | magnesium [extracellular space] <=> magnesium [periplasm] | several | - | - | -